taurine biosynthesis I in an organism or community that the file does not name
Subsystem of bsubtilis (hollowjellyfish0405/GEM-Analysis-gapseq-AlphaGEM-Zebrafish), a genome-scale metabolic model of an organism or community that the file does not name. It holds 5 reactions and 3 genes.

1. L-Cysteine:oxygen oxidoreductase (rxn00645_c0), EC 1.13.11.20
   O2 + L-Cysteine → H+ + 3-Sulfinoalanine  (cytosol)
   Genes: sp_O32085_O32085

2. 3-Sulfo-L-alanine carboxy-lyase (taurine-forming) (rxn01231_c0), EC 4.1.1.29
   H+ + L-Cysteate → CO2 + Taurine  (cytosol)
   Genes: sp_O35033_O35033

3. N,N-dimethylaniline,NADPH:oxygen oxidoreductase(N-oxide-forming) (rxn02398_c0), EC 1.14.13.8, 1.13.12.11
   H+ + O2 + NADPH + N,N-Dimethylaniline ⇌ H2O + NADP + N,N-Dimethylaniline N-oxide  (cytosol)
   Genes: sp_O07561_O07561

4. N,N,N-trimethylamine,NADPH:oxygen oxidoreductase (N-oxide-forming) (rxn03899_c0), EC 1.14.13.8, 1.13.12.11
   O2 + NADH + (CH3)3N → H2O + NAD + (CH3)3NO  (cytosol)
   Genes: sp_O07561_O07561

5. tamoxifen,NADPH:oxygen oxidoreductase (N-oxide-forming) (rxn11794_c0), EC 1.14.13.8, 1.13.12.11
   O2 + NADPH + Tamoxifen ⇌ H2O + NADP + Tamoxifen N-oxide  (cytosol)
   Genes: sp_O07561_O07561

Genes: sp_O32085_O32085, sp_O35033_O35033, sp_O07561_O07561